One subsystem of . (ModelSEED/MicrobiomeNotebooks), a genome-scale metabolic model of Phocaeicola vulgatus ATCC 8482: 14 reactions and 9 genes.
The model file names no subsystems; reactions are grouped by the subsystem or pathway that their identifiers have in BiGG, VMH, KEGG or MetaCyc, so a group may be only a fragment of its pathway.

- NADP + 2,3-Dihydroxy-3-methylvalerate ⇌ NADPH + H+ + (R)-3-Hydroxy-3-methyl-2-oxopentanoate in the cytosol. (R)-2,3-Dihydroxy-3-methylpentanoate:NADP+ oxidoreductase (isomerizing) (EC 1.1.1.86), encoded by FDDJJK_13185.
- 2-Aceto-2-hydroxybutanoate ⇌ (R)-3-Hydroxy-3-methyl-2-oxopentanoate in the cytosol. (S)-2-Aceto-2-hydroxybutanoate:NADP+ oxidoreductase (isomerizing) (EC 1.1.1.86, 5.4.99.3), encoded by FDDJJK_13185.
- 3-Isopropylmalate ⇌ H2O + 2-Isopropylmaleate in the cytosol. 3-Isopropylmalate hydro-lyase (EC 4.2.1.33), encoded by FDDJJK_10365 and FDDJJK_10360.
- 2-Isopropylmalate ⇌ H2O + 2-Isopropylmaleate in the cytosol. 2-Isopropylmalate hydro-lyase (EC 4.2.1.33), encoded by FDDJJK_10365 or FDDJJK_10360.
- NAD + 3-Isopropylmalate ⇌ NADH + H+ + 2-isopropyl-3-oxosuccinate in the cytosol. 3-Isopropylmalate:NAD+ oxidoreductase (EC 1.1.1.85), encoded by FDDJJK_10375.
- H+ + 2-isopropyl-3-oxosuccinate → CO2 + 4MOP in the cytosol. 2-Oxo-4-methyl-3-carboxypentanoate decarboxylation, no gene assigned.
- 2,3-Dihydroxy-3-methylvalerate → H2O + 3MOP in the cytosol. (R)-2,3-Dihydroxy-3-methylpentanoate hydro-lyase (EC 4.2.1.9), encoded by FDDJJK_13165.
- NADH + CO2 + 2-Oxobutyrate ⇌ NAD + D-erythro-3-Methylmalate in the cytosol. (2R,3S)-3-methylmalate:NAD+ oxidoreductase (EC 1.1.1.85), encoded by FDDJJK_10375.
- NADP + 2,3-Dihydroxy-isovalerate ⇌ NADPH + H+ + 2-Oxo-3-hydroxyisovalerate in the cytosol. (R)-2,3-Dihydroxy-3-methylbutanoate:NADP+ oxidoreductase (isomerizing) (EC 1.1.1.86), encoded by FDDJJK_13185 or FDDJJK_13185.
- H2O + Pyruvate + Acetyl-CoA → CoA + H+ + D-Citramalate in the cytosol. rxn05109 (EC 2.3.1.182), encoded by FDDJJK_10370.
- Pyruvate + H+ + 2-Oxobutyrate → CO2 + 2-Aceto-2-hydroxybutanoate in the cytosol. pyruvate:2-oxobutanoate acetaldehydetransferase (decarboxylating) (EC 2.2.1.6), encoded by FDDJJK_13175 and FDDJJK_13170.
- 2 Pyruvate + H+ → CO2 + (2S)-2-hydroxy-2-methyl-3-oxobutanoate in the cytosol. pyruvate:pyruvate acetaldehydetransferase (decarboxylating) (EC 2.2.1.6, 4.1.3.18), encoded by FDDJJK_13175 and FDDJJK_13170.
- (2R)-2,3-dihydroxy-3-methylbutanoate → H2O + 3-Methyl-2-oxobutanoate in the cytosol. (R)-2,3-Dihydroxy-3-methylbutanoate hydro-lyase (EC 4.2.1.9), encoded by FDDJJK_13165.
- H2O + Acetyl-CoA + 3-Methyl-2-oxobutanoate → CoA + H+ + 2-Isopropylmalate in the cytosol. acetyl-CoA:3-methyl-2-oxobutanoate C-acetyltransferase (thioester-hydrolysing, carboxymethyl-forming) (EC 2.3.3.13, 4.1.3.12), encoded by FDDJJK_10355 or FDDJJK_10370.

Subsystem: Valine, leucine and isoleucine biosynthesis